Purine catabolism in Bifidobacterium longum subsp. infantis
Subsystem of Bifidobacterium longum infantis ATCC 15697 (SysBioengLab/iLR578), a genome-scale metabolic model of Bifidobacterium longum subsp. infantis. It holds 6 reactions and 8 genes.

1. 5aizc decarboxylase, EC 4.1.1.21
   5-amino-1-(5-phospho-D-ribosyl)imidazole-4-carboxylate + H+ -> 5-amino-1-(5-phospho-D-ribosyl)imidazole + CO2  (cytosol)
   Genes: Blon_1980 and Blon_1981

2. adenosine hydrolase, EC 3.2.2.8
   Adenosine + H2O -> Adenine + D-ribose  (cytosol)
   Genes: Blon_2007 or Blon_0373 or Blon_0638 or Blon_0784

3. R06605 (unclear reaction, KEGG)
   5-Hydroxy-2-oxo-4-ureido-2,5-dihydro-1H-imidazole-5-carboxylate + H+ -> (R)-Allantoin + CO2  (cytosol)

4. 2-oxo-4-hydroxy-4-carboxy-5-ureidoimidazoline decarboxylase, EC 4.1.1.97
   5-Hydroxy-2-oxo-4-ureido-2,5-dihydro-1H-imidazole-5-carboxylate + H+ -> Allantoin + CO2  (cytosol)

5. RE3352C
   5-Hydroxyisourate + H2O <-> Allantoin + CO2  (cytosol)

6. xanthine phosphoribosyltransferase, EC 2.4.2.22, 2.4.2.8
   5-Phospho-alpha-D-ribose 1-diphosphate + Xanthine -> Diphosphate + Xanthosine 5-phosphate  (cytosol)
   Genes: Blon_1617 or Blon_0548

Genes: Blon_1980, Blon_1981, Blon_2007, Blon_0373, Blon_0638, Blon_0784, Blon_1617, Blon_0548